Ubiquinone and other terpenoid-quinone biosynthesis in Clostridium viride DSM 6836
Subsystem of AGORA 1.03 Clostridium viride DSM 6836, a genome-scale metabolic model of Clostridium viride DSM 6836. It holds 9 reactions.

1. S-adenosylmethione:2-demthylmenaquinone methyltransferase (menaquinone 8) (AMMQT8r)
   2-Demethylmenaquinone 8 + S-Adenosyl-L-methionine <=> S-Adenosyl-L-homocysteine + H+ + Menaquinone 8  (cytosol)
   Genes: unknown gene

2. Hydroxybenzoate octaprenyltransferase (HBZOPT), EC 2.5.1.39
   4-hydroxybenzoate + all-trans-Octaprenyl diphosphate => 3-Octaprenyl-4-hydroxybenzoate + Diphosphate  (cytosol)
   Genes: unknown gene

3. Octaprenyl-hydroxybenzoate decarboxylase (OPHBDC), EC 4.1.1.98
   3-Octaprenyl-4-hydroxybenzoate + H+ => 2-Octaprenylphenol + CO2  (cytosol)
   Genes: unknown gene

4. 2-Octaprenylphenol hydroxylase (anaerobic) (OPHHX3)
   2-Octaprenylphenol + 2 ATP + 3 H2O + NAD+ => 2-Octaprenyl-6-hydroxyphenol + 2 ADP + 3 H+ + NADH + 2 phosphate  (cytosol)

5. 2-octaprenyl-6-hydroxyphenol methylase (OHPHM), EC 2.1.1.222
   2-Octaprenyl-6-hydroxyphenol + S-Adenosyl-L-methionine => 2-Octaprenyl-6-methoxyphenol + S-Adenosyl-L-homocysteine + H+  (cytosol)
   Genes: unknown gene

6. 2-octaprenyl-6-methoxyphenol hydroxylase (anaerobic) (OMPHHX3)
   2-Octaprenyl-6-methoxyphenol + 2 ATP + 3 H2O + NAD+ => 2-Octaprenyl-6-methoxy-1,4-benzoquinol + 2 ADP + 3 H+ + NADH + 2 phosphate  (cytosol)

7. 2-Octaprenyl-6-methoxy-benzoquinol methylase (OMBZLM), EC 2.1.1.201
   2-Octaprenyl-6-methoxy-1,4-benzoquinol + S-Adenosyl-L-methionine => 2-Octaprenyl-3-methyl-6-methoxy- 1,4-benzoquinol + S-Adenosyl-L-homocysteine + H+  (cytosol)

8. 2-Octaprenyl-3-methyl-6-methoxy-1,4-benzoquinol hydroxylase (anaerobic) (OMMBLHX3)
   2-Octaprenyl-3-methyl-6-methoxy- 1,4-benzoquinol + 2 ATP + 3 H2O + NAD+ => 2-Octaprenyl-3-methyl-5-hydroxy-6-methoxy-1,4-benzoquinol + 2 ADP + 3 H+ + NADH + 2 phosphate  (cytosol)

9. 3-Dimethylubiquinonol 3-methyltransferase (DMQMT), EC 2.1.1.64
   2-Octaprenyl-3-methyl-5-hydroxy-6-methoxy-1,4-benzoquinol + S-Adenosyl-L-methionine => S-Adenosyl-L-homocysteine + H+ + Ubiquinol-8  (cytosol)